pentose phosphate pathway (partial) in an organism or community that the file does not name
Subsystem of GCA_000828055.2 (dienerlab/2026_strain_course), a genome-scale metabolic model of an organism or community that the file does not name. It holds 10 reactions and 4 genes.

1. D-Ribulose-5-phosphate 3-epimerase, EC 5.1.3.1
   D-Ribulose5-phosphate ⇌ D-Xylulose5-phosphate  (cytosol)
   Genes: CP010523_2_353
   KEGG R01529; MetaNetX MNXR104083

2. D-Fructose 6-phosphate:D-glyceraldehyde-3-phosphate glycolaldehyde transferase, EC 2.2.1.1
   D-fructose-6-phosphate + Glyceraldehyde3-phosphate ⇌ D-Xylulose5-phosphate + D-Erythrose4-phosphate  (cytosol)
   Genes: CP010523_2_1313 or CP010523_2_3249 or CP010523_2_752
   KEGG R01067; MetaNetX MNXR106812

3. Sedoheptulose-7-phosphate:D-glyceraldehyde-3-phosphate glycolaldehyde transferase, EC 2.2.1.1
   Glyceraldehyde3-phosphate + Sedoheptulose7-phosphate ⇌ ribose-5-phosphate + D-Xylulose5-phosphate  (cytosol)
   Genes: CP010523_2_1313 or CP010523_2_3249 or CP010523_2_752
   MetaNetX MNXR107105

4. sedoheptulose-7-phosphate:D-glyceraldehyde-3-phosphate glycolaldehydetransferase, EC 2.2.1.1
   ribose-5-phosphate + Aminofructose 6-phosphate ⇌ Sedoheptulose7-phosphate + Iminoerythrose 4-phosphate  (cytosol)
   Genes: CP010523_2_1313 or CP010523_2_3249 or CP010523_2_752
   MetaNetX MNXR110376

5. D-Sedoheptulose-7-phosphate:thiamin diphosphate glycolaldehydetransferase, EC 2.2.1.1
   TPP + Sedoheptulose7-phosphate ⇌ ribose-5-phosphate + 2-(1,2-Dihydroxyethyl)-TPP  (cytosol)
   Genes: CP010523_2_1313 or CP010523_2_3249 or CP010523_2_752
   MetaNetX MNXR110600

6. D-xylulose-5-phosphate:thiamin diphosphate glycolaldehydetransferase, EC 2.2.1.1
   TPP + D-Xylulose5-phosphate ⇌ Glyceraldehyde3-phosphate + 2-(1,2-Dihydroxyethyl)-TPP  (cytosol)
   Genes: CP010523_2_1313 or CP010523_2_3249 or CP010523_2_752
   KEGG R06861; MetaNetX MNXR110598

7. Sedoheptulose-7-phosphate:D-glyceraldehyde-3-phosphate glycolaldehyde transferase, EC 2.2.1.1
   Glyceraldehyde3-phosphate + Sedoheptulose7-phosphate ⇌ D-Xylulose5-phosphate + alpha-D-Ribose 5-phosphate  (cytosol)
   Genes: CP010523_2_1313 or CP010523_2_3249 or CP010523_2_752

8. beta-D-Fructose 6-phosphate:D-glyceraldehyde-3-phosphate glycolaldehyde transferase, EC 2.2.1.1
   Glyceraldehyde3-phosphate + 6-O-phosphonato-beta-D-fructofuranose ⇌ D-Xylulose5-phosphate + D-Erythrose4-phosphate  (cytosol)
   Genes: CP010523_2_1313 or CP010523_2_3249 or CP010523_2_752

9. sedoheptulose-7-phosphate:D-glyceraldehyde-3-phosphate glycolaldehydetransferase, EC 2.2.1.1
   Aminofructose 6-phosphate + alpha-D-Ribose 5-phosphate ⇌ Sedoheptulose7-phosphate + Iminoerythrose 4-phosphate  (cytosol)
   Genes: CP010523_2_1313 or CP010523_2_3249 or CP010523_2_752

10. D-Sedoheptulose-7-phosphate:thiamin diphosphate glycolaldehydetransferase, EC 2.2.1.1
   TPP + Sedoheptulose7-phosphate ⇌ 2-(1,2-Dihydroxyethyl)-TPP + alpha-D-Ribose 5-phosphate  (cytosol)
   Genes: CP010523_2_1313 or CP010523_2_3249 or CP010523_2_752

Genes: CP010523_2_1313, CP010523_2_3249, CP010523_2_752, CP010523_2_353